iND750_with_groups (cnapy-org/metabolic-pathway-maps): Alternate Carbon Metabolism
Organism: Saccharomyces cerevisiae S288C
18 reactions and 23 genes.

1. 1 3 beta glucan synthase
   UDPglucose -> UDP + H+ + 1 3 beta D Glucan  (cytosol)
   Genes: (ELO2 [YCR034W] and FKS1 [YLR342W]) or (ELO2 [YCR034W] and GSC2 [YGR032W]) or (ELO2 [YCR034W] and FKS3 [YMR306W])

2. Glycogen  starch  synthase
   H2O + UDPglucose -> UDP + H+ + 1 4 alpha D Glucosyl n  (cytosol)
   Genes: GSY1 [YFR015C] or GSY2 [YLR258W]

3. 1 4 alpha glucan branching enzyme
   1 4 alpha D Glucosyl n -> Glycogen + H2O  (cytosol)
   Genes: GLC3 [YEL011W]

4. Glycogen phosphorylase
   Glycogen + Phosphate -> D-Glucose 1-phosphate  (cytosol)
   Genes: GPH1 [YPR160W]

5. Alpha alpha trehalase  vacuolar, EC 3.2.1.28
   H2O + Trehalose -> 2 D-Glucose  (vacuole)
   Genes: ATH1 [YPR026W]

6. Hydroxyacylglutathione hydrolase  mitochondrial, EC 3.1.2.6
   (R)-S-Lactoylglutathione + H2O -> D-Lactate + Reduced glutathione + H+  (mitochondria)
   Genes: GLO4 [YOR040W]

7. D lactate dehydrogenase  mitochondrial
   D-Lactate + 2 Ferricytochrome c -> 2 Ferrocytochrome c + Pyruvate  (mitochondria)
   Genes: DLD1 [YDL174C]

8. Alpha,alpha-trehalose-phosphate synthase (UDP-forming), EC 2.4.1.15
   D-Glucose 6-phosphate + UDPglucose -> UDP + H+ + Alpha,alpha'-Trehalose 6-phosphate  (cytosol)
   Genes: (TPS1 [YBR126C] and TPS2 [YDR074W] and TSL1 [YML100W]) or (TPS2 [YDR074W] and TPS3 [YMR261C] and TPS1 [YBR126C])

9. Trehalose-phosphatase, EC 3.1.3.12
   H2O + Alpha,alpha'-Trehalose 6-phosphate -> Phosphate + Trehalose  (cytosol)
   Genes: (TPS1 [YBR126C] and TPS2 [YDR074W] and TSL1 [YML100W]) or (TPS2 [YDR074W] and TPS3 [YMR261C] and TPS1 [YBR126C])

10. Alpha,alpha-trehalase, EC 3.2.1.28
   H2O + Trehalose -> 2 D-Glucose  (cytosol)
   Genes: NTH2 [YBR001C] or NTH1 [YDR001C]

11. D sorbitol reductase, EC 1.1.1.19, 1.1.1.2, 1.1.1.21
   D-Glucose + H+ + NADPH -> D-Sorbitol + NADP+  (cytosol)
   Genes: GRE3 [YHR104W]

12. D sorbitol dehydrogenase  D fructose producing, EC 1.1.1.14, 1.1.1.15
   NAD+ + D-Sorbitol -> D-Fructose + H+ + NADH  (cytosol)
   Genes: SOR1 [YJR159W]

13. L sorbitol dehydrogenase  L sorbose producing, EC 1.1.1.14
   NAD+ + L Sorbitol -> H+ + L Sorbose + NADH  (cytosol)
   Genes: SOR1 [YJR159W]

14. Sucrose hydrolyzing enxyme  extracellular, EC 2.4.1.10, 2.4.1.4, 2.4.1.9
   Sucrose + H2O -> D-Fructose + D-Glucose  (extracellular space)
   Genes: SUC2 [YIL162W]

15. Glycogen synthase  UDPGlc
   UDPglucose -> Glycogen + UDP + H+  (cytosol)
   Genes: GSY2 [YLR258W] or GSY1 [YFR015C]

16. L LACDm
   L-Lactate + 2 Ferricytochrome c -> 2 Ferrocytochrome c + Pyruvate  (mitochondria)
   Genes: CYB2 [YML054C]

17. Lactoylglutathione lyase, EC 4.4.1.5
   Reduced glutathione + Methylglyoxal -> (R)-S-Lactoylglutathione  (cytosol)
   Genes: GLO1 [YML004C]

18. Hydroxyacylglutathione hydrolase, EC 3.1.2.6
   H2O + (R)-S-Lactoylglutathione -> Reduced glutathione + H+ + D-Lactate  (cytosol)
   Genes: GLO2 [YDR272W]